One subsystem of Lactobacillus kunkeei strain LAan (Tjmoutinho/Lactobacillus), a genome-scale metabolic model of Apilactobacillus kunkeei: 3 reactions and 2 genes.
The model file names no subsystems; reactions are grouped by the subsystem or pathway that their identifiers have in BiGG, VMH, KEGG or MetaCyc, so a group may be only a fragment of its pathway.

1. (R,R)-Butane-2,3-diol:NAD+ oxidoreductase, EC 1.1.1.4
   NAD + BDOH <=> NADH + H+ + ACTN  (cytosol)
   Genes: 148814_._10_._peg_._71

2. (R)-Acetoin racemase, EC 5.1.2.4
   ACTN <=> (S)-Acetoin  (cytosol)
   Genes: 148814_._10_._peg_._725

3. Acetoin:NAD+ oxidoreductase, EC 1.1.1.-, 1.1.1.304, 1.1.1.5
   NAD + ACTN <=> NADH + H+ + DTYL  (cytosol)
   Genes: 148814_._10_._peg_._71

Genes: 148814_._10_._peg_._71, 148814_._10_._peg_._725

Subsystem: Butanoate metabolism